Taurine and hypotaurine metabolism in Lacticaseibacillus casei 5b
Subsystem of Lactobacillus casei 5b (Tjmoutinho/Lactobacillus), a genome-scale metabolic model of Lacticaseibacillus casei 5b. It holds 3 reactions and 4 genes.
The model file names no subsystems; reactions are grouped by the subsystem or pathway that their identifiers have in BiGG, VMH, KEGG or MetaCyc, so a group may be only a fragment of its pathway.

1. ATP:acetate phosphotransferase, EC 2.7.2.1, 2.7.2.15
   ATP + Acetate ⇌ ADP + Acetylphosphate  (cytosol)
   Genes: 1378069_._5_._peg_._2316 or 1378069_._5_._peg_._2919

2. acetyl-CoA:phosphate acetyltransferase, EC 2.3.1.8
   Phosphate + Acetyl-CoA ⇌ CoA + Acetylphosphate  (cytosol)
   Genes: 1378069_._5_._peg_._2474

3. L-arginine:taurine amidinotransferase, EC 2.1.4.1
   L-Arginine + Taurine ⇌ Ornithine + Taurocyamine  (cytosol)
   Genes: 1378069_._5_._peg_._1460

Genes: 1378069_._5_._peg_._2316, 1378069_._5_._peg_._2919, 1378069_._5_._peg_._1460, 1378069_._5_._peg_._2474